One subsystem of agita_genomic (mishakula-group/Dechloromonas_agitata_GSM), a genome-scale metabolic model of an organism or community that the file does not name: 37 reactions and 4 genes.

1. Ethanol:NADP+ oxidoreductase, EC 1.1.1.2
   NADP-c0 + Ethanol-c0 => H+-c0 + NADPH-c0 + Acetaldehyde-c0  (cytosol)
   Genes: NZ_KI912532_1_2258826_2259962 Closed in the default model.

2. Acetaldehyde:NAD+ oxidoreductase, EC 1.2.1.5
   H2O-c0 + NAD-c0 + Acetaldehyde-c0 => 2 H+-c0 + NADH-c0 + Acetate-c0  (cytosol)
   Genes: NZ_KI912532_1_1338042_1336603 or NZ_KI912532_1_1972421_1970919

3. 2,5-dioxopentanoate:NADP+ 5-oxidoreductase, EC 1.2.1.26
   H2O-c0 + NADP-c0 + 2,5-Dioxopentanoate <=> 2 H+-c0 + 2-Oxoglutarate-c0 + NADPH-c0  (cytosol)
   Genes: NZ_KI912532_1_1338042_1336603 or NZ_KI912532_1_1972421_1970919

4. 3-aminopropanal:NAD+ oxidoreductase, EC 1.2.1.5
   2 H+-c0 + NADH-c0 + beta-Alanine-c0 <=> H2O-c0 + NAD-c0 + 3-Aminopropanal-c0  (cytosol)
   Genes: NZ_KI912532_1_1338042_1336603 or NZ_KI912532_1_1972421_1970919

5. D-Glyceraldehyde:NAD+ oxidoreductase, EC 1.2.1.3, 1.1.1.70
   H2O-c0 + NAD-c0 + D-Glyceraldehyde-c0 => 2 H+-c0 + NADH-c0 + Glycerate-c0  (cytosol)
   Genes: NZ_KI912532_1_1338042_1336603 or NZ_KI912532_1_1972421_1970919

6. Glycerol:NADP+ oxidoreductase, EC 1.1.1.2
   NADP-c0 + Glycerol-c0 <=> H+-c0 + NADPH-c0 + D-Glyceraldehyde-c0  (cytosol)
   Genes: NZ_KI912532_1_2258826_2259962

7. indole-3-ethanol:NADP+ oxidoreductase, EC 1.1.1.2
   NADP-c0 + Tryptophol-c0 <=> H+-c0 + NADPH-c0 + Indoleacetaldehyde-c0  (cytosol)
   Genes: NZ_KI912532_1_2258826_2259962

8. 2-Propyn-1-al:NAD+ oxidoreductase, EC 1.2.1.3, 1.1.1.70
   H2O-c0 + NAD-c0 + 2-Propyn-1-al <=> 2 H+-c0 + NADH-c0 + Propynoate  (cytosol)
   Genes: NZ_KI912532_1_1338042_1336603 or NZ_KI912532_1_1972421_1970919

9. 4-Trimethylammoniobutanal:NAD+ 1-oxidoreductase, EC 1.2.1.47
   H2O-c0 + NAD-c0 + 4-Trimethylammoniobutanal <=> 2 H+-c0 + NADH-c0 + gamma-butyrobetaine-c0  (cytosol)
   Genes: NZ_KI912532_1_1338042_1336603 or NZ_KI912532_1_1972421_1970919

10. 3,4-Dihydroxyphenylacetaldehyde:NAD+ oxidoreductase, EC 1.2.1.29
   H2O-c0 + NAD-c0 + Protocatechuatealdehyde-c0 <=> 2 H+-c0 + NADH-c0 + Homoprotocatechuate-c0  (cytosol)
   Genes: NZ_KI912532_1_1338042_1336603 or NZ_KI912532_1_1972421_1970919

11. (S)-Methylmalonate semialdehyde:NAD+ oxidoreductase, EC 1.2.1.3, 1.1.1.70
   H2O-c0 + NAD-c0 + 3-Oxo-2-methylpropanoate-c0 <=> 2 H+-c0 + NADH-c0 + Methylmalonate-c0  (cytosol)
   Genes: NZ_KI912532_1_1338042_1336603 or NZ_KI912532_1_1972421_1970919

12. Imidazole acetaldehyde:NAD+ oxidoreductase, EC 1.2.1.3, 1.1.1.70
   H2O-c0 + NAD-c0 + Imidazole acetaldehyde-c0 <=> 2 H+-c0 + NADH-c0 + 4-Imidazoleacetate-c0  (cytosol)
   Genes: NZ_KI912532_1_1338042_1336603 or NZ_KI912532_1_1972421_1970919

13. 3alpha,7alpha-Dihydroxy-5beta-cholestan-26-al:NAD+ oxidoreductase, EC 1.2.1.3, 1.1.1.70
   H2O-c0 + NAD-c0 + 3alpha,7alpha-Dihydroxy-5beta-cholestan-26-al <=> 2 H+-c0 + NADH-c0 + 3alpha,7alpha-Dihydroxy-5beta-cholestanate  (cytosol)
   Genes: NZ_KI912532_1_1338042_1336603 or NZ_KI912532_1_1972421_1970919

14. 3,4-Dihydroxymandelaldehyde:NAD+ oxidoreductase, EC 1.2.1.5
   H2O-c0 + NAD-c0 + 3,4-Dihydroxymandelaldehyde-c0 <=> 2 H+-c0 + NADH-c0 + Dihydroxymandelic acid  (cytosol)
   Genes: NZ_KI912532_1_1338042_1336603 or NZ_KI912532_1_1972421_1970919

15. 3-Methoxy-4-hydroxyphenylglycolaldehyde:NAD+ oxidoreductase, EC 1.2.1.5
   H2O-c0 + NAD-c0 + 3-Methoxy-4-hydroxyphenylglycolaldehyde <=> 2 H+-c0 + NADH-c0 + Vanillylmandelic acid  (cytosol)
   Genes: NZ_KI912532_1_1338042_1336603 or NZ_KI912532_1_1972421_1970919

16. 5-Hydroxyindoleacetaldehyde:NAD+ oxidoreductase, EC 1.2.1.3, 1.1.1.70
   H2O-c0 + NAD-c0 + 5-Hydroxyindoleacetaldehyde-c0 <=> 2 H+-c0 + NADH-c0 + 5-Hydroxyindoleacetate  (cytosol)
   Genes: NZ_KI912532_1_1338042_1336603 or NZ_KI912532_1_1972421_1970919

17. N4-Acetylaminobutanal:NAD+ oxidoreductase, EC 1.2.1.3, 1.1.1.70
   H2O-c0 + NAD-c0 + N4-Acetylaminobutanal-c0 <=> 2 H+-c0 + NADH-c0 + 4-Acetamidobutanoate-c0  (cytosol)
   Genes: NZ_KI912532_1_1338042_1336603 or NZ_KI912532_1_1972421_1970919

18. 6-Hydroxyhexanoate:NADP+ oxidoreductase, EC 1.1.1.2
   NADP-c0 + 6-Hydroxyhexanoate <=> H+-c0 + NADPH-c0 + 6-Oxohexanoate  (cytosol)
   Genes: NZ_KI912532_1_2258826_2259962

19. Chloroacetaldehyde:NAD+ oxidoreductase, EC 1.2.1.3, 1.1.1.70
   H2O-c0 + NAD-c0 + 2-Chloroethanal <=> 2 H+-c0 + NADH-c0 + Chloroacetic acid  (cytosol)
   Genes: NZ_KI912532_1_1338042_1336603 or NZ_KI912532_1_1972421_1970919

20. Aldehyde:NAD+ oxidoreductase, EC 1.2.1.3, 1.1.1.70
   H2O-c0 + NAD-c0 + Perillaldehyde <=> 2 H+-c0 + NADH-c0 + Perillic acid  (cytosol)
   Genes: NZ_KI912532_1_1338042_1336603 or NZ_KI912532_1_1972421_1970919

21. 1-octanal dehydrogenase (NAD+), EC 1.2.1.3, 1.1.1.70
   H2O-c0 + NAD-c0 + octanal-c0 <=> 2 H+-c0 + NADH-c0 + octanoate-c0  (cytosol)
   Genes: NZ_KI912532_1_1338042_1336603 or NZ_KI912532_1_1972421_1970919

22. fatty aldehyde dehydrogenase, EC 1.2.1.3, 1.1.1.70
   H2O-c0 + NAD-c0 + octanal-c0 <=> 2 H+-c0 + NADH-c0 + octanoate-c0  (cytosol)
   Genes: NZ_KI912532_1_1338042_1336603 or NZ_KI912532_1_1972421_1970919

23. 3-Butyn-1-al:NAD+ oxidoreductase, EC 1.2.1.3, 1.1.1.70
   H2O-c0 + NAD-c0 + 3-Butyn-1-al <=> 2 H+-c0 + NADH-c0 + 3-Butynoate  (cytosol)
   Genes: NZ_KI912532_1_1338042_1336603 or NZ_KI912532_1_1972421_1970919

24. Indole-3-acetaldehyde:NAD+ oxidoreductase, EC 1.2.1.3, 1.1.1.70
   H2O-c0 + NAD-c0 + Indoleacetaldehyde-c0 => 2 H+-c0 + NADH-c0 + Indoleacetate-c0  (cytosol)
   Genes: NZ_KI912532_1_1338042_1336603 or NZ_KI912532_1_1972421_1970919 Closed in the default model.

25. 4-Aminobutyraldehyde:NAD+ oxidoreductase, EC 1.2.1.3, 1.1.1.70
   H2O-c0 + NADP-c0 + 4-Aminobutanal-c0 => 2 H+-c0 + NADPH-c0 + GABA-c0  (cytosol)
   Genes: NZ_KI912532_1_1338042_1336603 or NZ_KI912532_1_1972421_1970919

26. Tryptamine:oxygen oxidoreductase(deaminating), EC 1.4.3.4, 1.4.3.9
   H2O-c0 + O2-c0 + Tryptamine-c0 => H2O2-c0 + NH3-c0 + Indoleacetaldehyde-c0  (cytosol)
   Genes: NZ_KI912532_1_389072_387834

27. Tyramine:oxygen oxidoreductase(deaminating)(flavin-containing), EC 1.4.3.4, 1.4.3.9
   H2O-c0 + O2-c0 + Tyramine-c0 => H2O2-c0 + NH3-c0 + 4-Hydroxyphenylacetaldehyde-c0  (cytosol)
   Genes: NZ_KI912532_1_389072_387834

28. aminoacetone:oxygen oxidoreductase(deaminating), EC 1.4.3.4, 1.4.3.9
   H2O-c0 + O2-c0 + Aminoacetone-c0 => H2O2-c0 + NH3-c0 + 2-Oxopropanal-c0  (cytosol)
   Genes: NZ_KI912532_1_389072_387834

29. 4-[(1R)-2-Amino-1-hydroxyethyl]-1,2-benzenediol:oxygen oxidoreductase(deaminating)(flavin-containing), EC 1.4.3.4, 1.4.3.9
   H2O-c0 + O2-c0 + Arterenol-c0 => H2O2-c0 + NH3-c0 + 3,4-Dihydroxymandelaldehyde-c0  (cytosol)
   Genes: NZ_KI912532_1_389072_387834

30. 4-aminobutanal:NAD+ 1-oxidoreductase, EC 1.2.1.3, 1.1.1.70
   H2O-c0 + NAD-c0 + 4-Aminobutanal-c0 => 2 H+-c0 + NADH-c0 + GABA-c0  (cytosol)
   Genes: NZ_KI912532_1_1338042_1336603 or NZ_KI912532_1_1972421_1970919

31. Phenethylamine:oxygen oxidoreductase (deaminating), EC 1.4.3.4, 1.4.3.9
   H2O-c0 + O2-c0 + Phenethylamine-c0 => H2O2-c0 + NH3-c0 + alpha-Tolualdehyde-c0  (cytosol)
   Genes: NZ_KI912532_1_389072_387834

32. 5-Hydroxytryptamine:oxygen oxidoreductase(deaminating)(flavin-containing), EC 1.4.3.4, 1.4.3.9
   H2O-c0 + O2-c0 + Serotonin-c0 => H2O2-c0 + NH3-c0 + 5-Hydroxyindoleacetaldehyde-c0  (cytosol)
   Genes: NZ_KI912532_1_389072_387834

33. N-Acetylputrescine:oxygen oxidoreductase(deaminating)(flavin-containing), EC 1.4.3.4, 1.4.3.9
   H2O-c0 + O2-c0 + N-Acetylputrescine-c0 => H2O2-c0 + NH3-c0 + N4-Acetylaminobutanal-c0  (cytosol)
   Genes: NZ_KI912532_1_389072_387834

34. 4-(2-Aminoethyl)-1,2-benzenediol:oxygen oxidoreductase(deaminating)(flavin-containing), EC 1.4.3.4, 1.4.3.9
   H2O-c0 + O2-c0 + Dopamine-c0 => H2O2-c0 + NH3-c0 + Protocatechuatealdehyde-c0  (cytosol)
   Genes: NZ_KI912532_1_389072_387834

35. N-Methylhistamine:oxygen oxidoreductase (deaminating) (copper-containing), EC 1.4.3.4, 1.4.3.9
   H2O-c0 + O2-c0 + 3-Methylhistamine-c0 => H2O2-c0 + NH3-c0 + Methylimidazoleacetaldehyde  (cytosol)
   Genes: NZ_KI912532_1_389072_387834

36. 3-Methoxytyramine:oxygen oxidoreductase (deaminating) (copper-containing), EC 1.4.3.4, 1.4.3.9
   H2O-c0 + O2-c0 + 3-Methoxytyramine-c0 => H2O2-c0 + NH3-c0 + 3-Methoxy-4-hydroxyphenylacetaldehyde-c0  (cytosol)
   Genes: NZ_KI912532_1_389072_387834

37. L-Normetanephrine:oxygen oxidoreductase (deaminating) (copper-containing), EC 1.4.3.4, 1.4.3.9
   H2O-c0 + O2-c0 + L-Normetanephrine-c0 => H2O2-c0 + NH3-c0 + 3-Methoxy-4-hydroxyphenylglycolaldehyde  (cytosol)
   Genes: NZ_KI912532_1_389072_387834

Genes: NZ_KI912532_1_1338042_1336603, NZ_KI912532_1_1972421_1970919, NZ_KI912532_1_2258826_2259962, NZ_KI912532_1_389072_387834

Subsystem: L-tryptophan degradation X (mammalian, via tryptamine)